C_symbiosum (DriesClose/Validation-PaRMMoSaHN): PWY-8279
Organism: an organism or community that the file does not name
86 reactions and 12 genes.

1. Butanoate:CoA ligase (AMP-forming), EC 6.2.1.3
   ATP + CoA + Butyrate => PPi + H+ + AMP + Butyryl-CoA  (cytosol)

2. Palmitate:CoA ligase (AMP-forming), EC 6.2.1.3
   ATP + CoA + Palmitate => PPi + H+ + AMP + Palmitoyl-CoA  (cytosol)

3. FACOAL140(ISO), EC 6.2.1.3
   ATP + CoA + fa1 => PPi + AMP + fa1coa  (cytosol)

4. FACOAL150(anteiso), EC 6.2.1.3
   ATP + CoA + fa4 => PPi + AMP + fa4coa  (cytosol)

5. FACOAL150(ISO), EC 6.2.1.3
   ATP + CoA + fa3 => PPi + AMP + fa3coa  (cytosol)

6. FACOAL160(ISO), EC 6.2.1.3
   ATP + CoA + fa6 => PPi + AMP + fa6coa  (cytosol)

7. FACOAL170(anteiso), EC 6.2.1.3
   ATP + CoA + fa12 => PPi + AMP + fa12coa  (cytosol)

8. FACOAL170(ISO), EC 6.2.1.3
   ATP + CoA + fa11 => PPi + AMP + fa11coa  (cytosol)

9. (3R)-3-Hydroxybutanoyl-[acyl-carrier-protein] hydro-lyase, EC 4.2.1.59, 4.2.1.58, 4.2.1.60, 4.2.1.61
   (R)-3-Hydroxybutanoyl-[acyl-carrier protein] => H2O + But-2-enoyl-[acyl-carrier protein]  (cytosol)
   Genes: NOEMGP_14450

10. 3-hydroxyacyl-[acyl-carrier-protein] dehydratase (n-C4:0), EC 4.2.1.59, 4.2.1.58, 4.2.1.60, 4.2.1.61
   (R)-3-Hydroxyacyl-[acyl-carrier protein] <=> H2O + But-2-enoyl-[acyl-carrier protein]  (cytosol)
   Genes: NOEMGP_14450

11. (3R)-3-Hydroxybutanoyl-[acyl-carrier-protein] hydro-lyase, EC 2.3.1.85, 2.3.1.86
   D-3-Hydroxyhexanoyl-[acp] <=> H2O + (2E)-Hexenoyl-[acp]  (cytosol)
   Genes: NOEMGP_04060 or NOEMGP_09950 or NOEMGP_10575 or NOEMGP_11080 or NOEMGP_14435 or NOEMGP_14450

12. Hexanoyl-[acyl-carrier protein]:oxoacyl- and enoyl-reducing and thioester-hydrolysing), EC 2.3.1.86, 2.3.1.85
   H+ + NADPH + (2E)-Hexenoyl-[acp] => NADP + Hexanoyl-ACP  (cytosol)
   Genes: NOEMGP_04060 or NOEMGP_10575 or NOEMGP_14425 or NOEMGP_14435

13. hexanoyl-[acyl-carrier protein]:malonyl-[acyl-carrier-protein] C-acyltransferase (decarboxylating), EC 2.3.1.179, 2.3.1.41
   H+ + Hexanoyl-ACP + Malonyl-acyl-carrierprotein- => CO2 + 3-oxooctanoyl-acp + ACP  (cytosol)
   Genes: NOEMGP_04060 or NOEMGP_04080 or NOEMGP_09950 or NOEMGP_10575 or NOEMGP_11080 or NOEMGP_14415 or NOEMGP_14435 or NOEMGP_14440

14. (3R)-3-Hydroxyoctanoyl-[acyl-carrier-protein]:NADP+ oxidoreductase, EC 2.3.1.85, 2.3.1.86
   NADP + (R)-3-Hydroxyoctanoyl-[acyl-carrier protein] <=> H+ + NADPH + 3-oxooctanoyl-acp  (cytosol)
   Genes: NOEMGP_04060 or NOEMGP_09950 or NOEMGP_10575 or NOEMGP_11080 or NOEMGP_14435

15. (3R)-3-Hydroxypalmitoyl-[acyl-carrier-protein] hydro-lyase, EC 2.3.1.85, 2.3.1.86
   R-3-hydroxypalmitoyl-acyl-carrierprotein- <=> H2O + (2E)-Hexadecenoyl-[acp]  (cytosol)
   Genes: NOEMGP_04060 or NOEMGP_09950 or NOEMGP_10575 or NOEMGP_11080 or NOEMGP_14435 or NOEMGP_14450

16. trans hexadecenoyl-[acp] reductase (NADPH, B-specific), EC 1.3.1.10, 1.3.1.104, 1.3.1.39
   H+ + NADPH + (2E)-Hexadecenoyl-[acp] <=> NADP + Palmitoyl-ACP  (cytosol)
   Genes: NOEMGP_14425

17. 3-oxoacyl-[acyl-carrier-protein] synthase (n-C18:0), EC 2.3.1.179, 2.3.1.41
   H+ + Malonyl-acyl-carrierprotein- + Palmitoyl-ACP => CO2 + ACP + 3-Oxooctadecanoyl-[acyl-carrier protein]  (cytosol)
   Genes: NOEMGP_14440

18. 3-oxoacyl-[acyl-carrier-protein] reductase (n-C18:0), EC 1.1.1.100
   H+ + NADPH + 3-Oxooctadecanoyl-[acyl-carrier protein] <=> NADP + R-3-Hydroxyoctadecanoyl-acyl-carrierprotein-  (cytosol)
   Genes: NOEMGP_04060

19. 3-hydroxyacyl-[acyl-carrier-protein] dehydratase (n-C18:0), EC 4.2.1.59, 4.2.1.58, 4.2.1.60, 4.2.1.61
   R-3-Hydroxyoctadecanoyl-acyl-carrierprotein- => H2O + trans-octadec-2-enoyl-[acyl-carrier protein]  (cytosol)
   Genes: NOEMGP_14450

20. (3R)-3-Hydroxybutanoyl-[acyl-carrier-protein] hydro-lyase, EC 2.3.1.85, 2.3.1.86
   (R)-3-Hydroxyoctanoyl-[acyl-carrier protein] => H2O + (2E)-Octenoyl-[acp]  (cytosol)
   Genes: NOEMGP_04060 or NOEMGP_09950 or NOEMGP_10575 or NOEMGP_11080 or NOEMGP_14435 or NOEMGP_14450

21. Octanoyl-[acyl-carrier protein]:malonyl-CoA C-acyltransferase(decarboxylating, oxoacyl- and enoyl-reducing and thioester-hydrolysing), EC 2.3.1.86, 2.3.1.85
   H+ + NADPH + (2E)-Octenoyl-[acp] => NADP + Octanoyl-ACP  (cytosol)
   Genes: NOEMGP_04060 or NOEMGP_10575 or NOEMGP_14425 or NOEMGP_14435

22. Octanoyl-[acyl-carrier protein]:malonyl-[acyl-carrier-protein] C-acyltransferase (decarboxylating), EC 2.3.1.179, 2.3.1.41
   H+ + Octanoyl-ACP + Malonyl-acyl-carrierprotein- => CO2 + 3-oxodecanoyl-acp + ACP  (cytosol)
   Genes: NOEMGP_04060 or NOEMGP_04080 or NOEMGP_09950 or NOEMGP_10575 or NOEMGP_11080 or NOEMGP_14415 or NOEMGP_14435 or NOEMGP_14440

23. (3R)-3-Hydroxydecanoyl-[acyl-carrier-protein]:NADP+ oxidoreductase, EC 2.3.1.85, 2.3.1.86
   H+ + NADPH + 3-oxodecanoyl-acp => NADP + (R)-3-Hydroxydecanoyl-[acyl-carrier protein]  (cytosol)
   Genes: NOEMGP_04060 or NOEMGP_09950 or NOEMGP_10575 or NOEMGP_11080 or NOEMGP_14435

24. (3R)-3-Hydroxybutanoyl-[acyl-carrier-protein] hydro-lyase, EC 2.3.1.85, 2.3.1.86
   (R)-3-Hydroxydecanoyl-[acyl-carrier protein] <=> H2O + (2E)-Decenoyl-[acp]  (cytosol)
   Genes: NOEMGP_04060 or NOEMGP_09950 or NOEMGP_10575 or NOEMGP_11080 or NOEMGP_14435 or NOEMGP_14450

25. fatty-acyl-ACP hydrolase, EC 3.1.2.14
   H2O + Octanoyl-ACP => H+ + ACP + octanoate  (cytosol)

26. octanoyl-CoA ligase, EC 6.2.1.3
   ATP + CoA + octanoate => PPi + H+ + AMP + Octanoyl-CoA  (cytosol)

27. (3R)-3-Hydroxypalmitoyl-[acyl-carrier-protein] hydro-lyase, EC 2.3.1.85, 2.3.1.86
   HMA <=> H2O + (2E)-Tetradecenoyl-[acp]  (cytosol)
   Genes: NOEMGP_04060 or NOEMGP_09950 or NOEMGP_10575 or NOEMGP_11080 or NOEMGP_14435 or NOEMGP_14450

28. (3R)-3-Hydroxypalmitoyl-[acyl-carrier-protein]:NADP+ oxidoreductase, EC 2.3.1.85, 2.3.1.86
   NADP + R-3-hydroxypalmitoyl-acyl-carrierprotein- <=> H+ + NADPH + 3-oxohexadecanoyl-acp  (cytosol)
   Genes: NOEMGP_04060 or NOEMGP_09950 or NOEMGP_10575 or NOEMGP_11080 or NOEMGP_14435

29. (3R)-3-Hydroxyhexanoyl-[acyl-carrier-protein]:NADP+ oxidoreductase, EC 2.3.1.85, 2.3.1.86
   NADP + D-3-Hydroxyhexanoyl-[acp] <=> H+ + NADPH + 3-Oxohexanoyl-[acp]  (cytosol)
   Genes: NOEMGP_04060 or NOEMGP_09950 or NOEMGP_10575 or NOEMGP_11080 or NOEMGP_14435

30. (3R)-3-Hydroxybutanoyl-[acyl-carrier protein]:NADP+ oxidoreductase, EC 2.3.1.85, 2.3.1.86
   NADP + (R)-3-Hydroxybutanoyl-[acyl-carrier protein] <=> H+ + NADPH + Acetoacetyl-ACP  (cytosol)
   Genes: NOEMGP_04060 or NOEMGP_09950 or NOEMGP_10575 or NOEMGP_11080 or NOEMGP_14435

31. (3R)-3-Hydroxydodecanoyl-[acyl-carrier-protein]:NADP+ oxidoreductase, EC 2.3.1.85, 2.3.1.86
   NADP + D-3-Hydroxydodecanoyl-[acp] <=> H+ + NADPH + 3-oxododecanoyl-acp  (cytosol)
   Genes: NOEMGP_04060 or NOEMGP_09950 or NOEMGP_10575 or NOEMGP_11080 or NOEMGP_14435

32. (3R)-3-Hydroxytetradecanoyl-[acyl-carrier-protein]:NADP+ oxidoreductase, EC 2.3.1.85, 2.3.1.86
   NADP + HMA <=> H+ + NADPH + 3-oxotetradecanoyl-acp  (cytosol)
   Genes: NOEMGP_04060 or NOEMGP_09950 or NOEMGP_10575 or NOEMGP_11080 or NOEMGP_14435

33. Tetradecanoyl-[acyl-carrier protein]:malonyl-[acyl-carrier-protein] C-acyltransferase (decarboxylating), EC 2.3.1.179, 2.3.1.41
   H+ + Myristoyl-ACP + Malonyl-acyl-carrierprotein- => CO2 + 3-oxohexadecanoyl-acp + ACP  (cytosol)
   Genes: NOEMGP_04060 or NOEMGP_04080 or NOEMGP_09950 or NOEMGP_10575 or NOEMGP_11080 or NOEMGP_14415 or NOEMGP_14435 or NOEMGP_14440

34. butyryl-[acyl-carrier protein]:malonyl-[acyl-carrier-protein] C-acyltransferase (decarboxylating), EC 2.3.1.179, 2.3.1.41
   H+ + Butyryl-ACP + Malonyl-acyl-carrierprotein- => CO2 + 3-Oxohexanoyl-[acp] + ACP  (cytosol)
   Genes: NOEMGP_04060 or NOEMGP_04080 or NOEMGP_09950 or NOEMGP_10575 or NOEMGP_11080 or NOEMGP_14415 or NOEMGP_14435 or NOEMGP_14440

35. Acyl-[acyl-carrier-protein]:malonyl-[acyl-carrier-protein] C-acyltransferase (decarboxylating), EC 2.3.1.179, 2.3.1.41
   H+ + Malonyl-acyl-carrierprotein- + Acetyl-ACP => CO2 + Acetoacetyl-ACP + ACP  (cytosol)
   Genes: NOEMGP_04060 or NOEMGP_04080 or NOEMGP_09950 or NOEMGP_10575 or NOEMGP_11080 or NOEMGP_14415 or NOEMGP_14435 or NOEMGP_14440

36. Decanoyl-[acyl-carrier protein]:malonyl-[acyl-carrier-protein] C-acyltransferase (decarboxylating), EC 2.3.1.179, 2.3.1.41
   H+ + Decanoyl-ACP + Malonyl-acyl-carrierprotein- => CO2 + 3-oxododecanoyl-acp + ACP  (cytosol)
   Genes: NOEMGP_04060 or NOEMGP_04080 or NOEMGP_09950 or NOEMGP_10575 or NOEMGP_11080 or NOEMGP_14415 or NOEMGP_14435 or NOEMGP_14440

37. Dodecanoyl-[acyl-carrier protein]: malonyl-CoA C-acyltransferase(decarboxylating, oxoacyl- and enoyl-reducing and thioester-hydrolysing), EC 2.3.1.86, 2.3.1.85
   H+ + NADPH + (2E)-Dodecenoyl-[acp] => NADP + Dodecanoyl-ACP  (cytosol)
   Genes: NOEMGP_04060 or NOEMGP_10575 or NOEMGP_14425 or NOEMGP_14435

38. dodecanoyl-[acyl-carrier-protein]:malonyl-[acyl-carrier-protein] C-acyltransferase (decarboxylating), EC 2.3.1.179, 2.3.1.41
   H+ + Dodecanoyl-ACP + Malonyl-acyl-carrierprotein- => CO2 + 3-oxotetradecanoyl-acp + ACP  (cytosol)
   Genes: NOEMGP_04060 or NOEMGP_04080 or NOEMGP_09950 or NOEMGP_10575 or NOEMGP_11080 or NOEMGP_14415 or NOEMGP_14435 or NOEMGP_14440

39. Dodecanoyl-[acyl-carrier-protein] hydrolase, EC 3.1.2.21
   H2O + Dodecanoyl-ACP => H+ + ACP + ddca  (cytosol)
   Genes: NOEMGP_01235 or NOEMGP_14025

40. acyl-coenzyme A ligase, EC 6.2.1.3
   ATP + CoA + ddca => PPi + H+ + AMP + Lauroyl-CoA  (cytosol)

41. Acyl-[acyl-carrier protein]:NADP+ oxidoreductase (A-specific), EC 1.3.1.10, 1.3.1.104, 1.3.1.39
   H+ + NADPH + trans-2,3-Dehydroacyl-[acyl-carrier protein] => NADP + Acyl-[acyl-carrier protein]  (cytosol)
   Genes: NOEMGP_14425

42. (3R)-3-Hydroxypalmitoyl-[acyl-carrier protein] hydro-lyase, EC 4.2.1.59, 4.2.1.58, 4.2.1.60, 4.2.1.61
   R-3-hydroxypalmitoyl-acyl-carrierprotein- <=> H2O + 2-Hexadecenoyl-[acyl-carrier protein]  (cytosol)
   Genes: NOEMGP_14450

43. 3-oxoacyl-[acyl-carrier-protein] synthase (n-C12:1), EC 2.3.1.179, 2.3.1.41
   H+ + Malonyl-acyl-carrierprotein- + cis-dec-3-enoyl-[acyl-carrier protein] => CO2 + ACP + 3-oxo-cis-dodec-5-enoyl-[acyl-carrier protein]  (cytosol)
   Genes: NOEMGP_14440

44. 3-oxoacyl-[acyl-carrier-protein] reductase (n-C12:1), EC 1.1.1.100
   H+ + NADPH + 3-oxo-cis-dodec-5-enoyl-[acyl-carrier protein] <=> NADP + (R)-3-hydroxy-cis-dodec-5-enoyl-[acyl-carrier protein]  (cytosol)
   Genes: NOEMGP_04060

45. 3-hydroxyacyl-[acyl-carrier-protein] dehydratase (n-C12:1), EC 4.2.1.59, 4.2.1.58, 4.2.1.60, 4.2.1.61
   (R)-3-hydroxy-cis-dodec-5-enoyl-[acyl-carrier protein] => H2O + trans-3-cis-5-dodecenoyl-[acyl-carrier protein]  (cytosol)
   Genes: NOEMGP_14450

46. 3-oxoacyl-[acyl-carrier-protein] synthase (n-C14:1), EC 2.3.1.179, 2.3.1.41
   H+ + Malonyl-acyl-carrierprotein- + cis-dodec-5-enoyl-[acyl-carrier protein] => CO2 + ACP + 3-oxo-cis-myristol-7-eoyl-[acyl-carrier protein]  (cytosol)
   Genes: NOEMGP_14440

47. 3-oxoacyl-[acyl-carrier-protein] reductase (n-C14:1), EC 1.1.1.100
   H+ + NADPH + 3-oxo-cis-myristol-7-eoyl-[acyl-carrier protein] <=> NADP + (R)-3-hydroxy-cis-myristol-7-eoyl-[acyl-carrier protein]  (cytosol)
   Genes: NOEMGP_04060

48. 3-hydroxyacyl-[acyl-carrier-protein] dehydratase (n-C14:1), EC 4.2.1.59, 4.2.1.58, 4.2.1.60, 4.2.1.61
   (R)-3-hydroxy-cis-myristol-7-eoyl-[acyl-carrier protein] => H2O + trans-3-cis-7-myristoleoyl-[acyl-carrier protein]  (cytosol)
   Genes: NOEMGP_14450

49. 3-oxoacyl-[acyl-carrier-protein] synthase (n-C16:1), EC 2.3.1.179, 2.3.1.41
   H+ + Malonyl-acyl-carrierprotein- + Tetradecenoyl-ACP => CO2 + ACP + 3-oxo-cis-palm-9-eoyl-[acyl-carrier protein]  (cytosol)
   Genes: NOEMGP_14440

50. 3-oxoacyl-[acyl-carrier-protein] reductase (n-C16:1), EC 1.1.1.100
   H+ + NADPH + 3-oxo-cis-palm-9-eoyl-[acyl-carrier protein] <=> NADP + (R)-3-hydroxy-cis-palm-9-eoyl-[acyl-carrier protein]  (cytosol)
   Genes: NOEMGP_04060

51. 3-hydroxyacyl-[acyl-carrier-protein] dehydratase (n-C16:1), EC 4.2.1.59, 4.2.1.58, 4.2.1.60, 4.2.1.61
   (R)-3-hydroxy-cis-palm-9-eoyl-[acyl-carrier protein] => H2O + trans-3-cis-9-palmitoleoyl-[acyl-carrier protein]  (cytosol)
   Genes: NOEMGP_14450

52. 3-oxoacyl-[acyl-carrier-protein] synthase (n-C18:1), EC 2.3.1.179, 2.3.1.41
   H+ + Malonyl-acyl-carrierprotein- + Hexadecenoyl-ACP => CO2 + ACP + 3-oxo-cis-vacc-11-enoyl-[acyl-carrier protein]  (cytosol)
   Genes: NOEMGP_14440

53. 3-oxoacyl-[acyl-carrier-protein] reductase (n-C18:1), EC 1.1.1.100
   H+ + NADPH + 3-oxo-cis-vacc-11-enoyl-[acyl-carrier protein] <=> NADP + (R)-3-hydroxy-cis-vacc-11-enoyl-[acyl-carrier protein]  (cytosol)
   Genes: NOEMGP_04060

54. 3-hydroxyacyl-[acyl-carrier-protein] dehydratase (n-C18:1), EC 4.2.1.59, 4.2.1.58, 4.2.1.60, 4.2.1.61
   (R)-3-hydroxy-cis-vacc-11-enoyl-[acyl-carrier protein] => H2O + trans-3-cis-11-vacceoyl-[acyl-carrier protein]  (cytosol)
   Genes: NOEMGP_14450

55. fatty-acyl-ACP hydrolase, EC 3.1.2.14
   H2O + Decanoyl-ACP => H+ + ACP + Decanoate  (cytosol)

56. fatty-acid--CoA ligase (decanoate), peroxisomal, EC 6.2.1.3
   ATP + CoA + Decanoate => PPi + H+ + AMP + Decanoyl-CoA  (cytosol)

57. fatty-acyl-ACP hydrolase, EC 3.1.2.14
   H2O + Myristoyl-ACP => H+ + ACP + Myristic acid  (cytosol)

58. acyl-coenzyme A ligase, EC 6.2.1.3
   ATP + CoA + Myristic acid => PPi + H+ + AMP + Myristoyl-CoA  (cytosol)

59. fatty-acid-CoA ligase (decanoate transport via vectoral Co-A coupling), EC 6.2.1.3
   ATP [cytosol] + CoA [cytosol] + H+ [extracellular space] + Decanoate [extracellular space] => PPi [cytosol] + 2 H+ [cytosol] + AMP [cytosol] + Decanoyl-CoA [cytosol]

60. fatty-acid-CoA ligase (dodecanoate transport via vectoral Co-A coupling), EC 6.2.1.3
   ATP [cytosol] + CoA [cytosol] + H+ [extracellular space] + ddca [extracellular space] => PPi [cytosol] + 2 H+ [cytosol] + AMP [cytosol] + Lauroyl-CoA [cytosol]

61. fatty-acid-CoA ligase (tetradecanoate transport via vectoral Co-A coupling), EC 6.2.1.3
   ATP [cytosol] + CoA [cytosol] + H+ [extracellular space] + Myristic acid [extracellular space] => PPi [cytosol] + 2 H+ [cytosol] + AMP [cytosol] + Myristoyl-CoA [cytosol]

62. fatty-acid-CoA ligase (tetradecenoate transport via vectoral Co-A coupling), EC 6.2.1.3
   ATP [cytosol] + CoA [cytosol] + H+ [extracellular space] + tetradecenoate [extracellular space] => PPi [cytosol] + H+ [cytosol] + AMP [cytosol] + Tetradecenoyl-CoA [cytosol]

63. fatty-acid-CoA ligase (hexadecanoate transport via vectoral Co-A coupling), EC 6.2.1.3
   ATP [cytosol] + CoA [cytosol] + H+ [extracellular space] + Palmitate [extracellular space] => PPi [cytosol] + 2 H+ [cytosol] + AMP [cytosol] + Palmitoyl-CoA [cytosol]

64. fatty-acid-CoA ligase (hexadecenoate transport via vectoral Co-A coupling), EC 6.2.1.3
   ATP [cytosol] + CoA [cytosol] + H+ [extracellular space] + hexadecenoate [extracellular space] => PPi [cytosol] + H+ [cytosol] + AMP [cytosol] + Hexadecenoyl-CoA [cytosol]

65. fatty-acid-CoA ligase (octadecanoate transport via vectoral Co-A coupling), EC 6.2.1.3
   ATP [cytosol] + CoA [cytosol] + H+ [extracellular space] + ocdca [extracellular space] => PPi [cytosol] + 2 H+ [cytosol] + AMP [cytosol] + strcoa [cytosol]

66. fatty-acid-CoA ligase (octadecenoate transport via vectoral Co-A coupling), EC 6.2.1.3
   ATP [cytosol] + CoA [cytosol] + H+ [extracellular space] + octadecenoate [extracellular space] => PPi [cytosol] + H+ [cytosol] + AMP [cytosol] + Octadecenoyl-CoA [cytosol]

67. fatty-acid-CoA ligase (hexanoate transport via vectoral Co-A coupling), EC 6.2.1.3
   ATP [cytosol] + CoA [cytosol] + H+ [extracellular space] + Hexanoate [extracellular space] => PPi [cytosol] + 2 H+ [cytosol] + AMP [cytosol] + Hexanoyl-CoA [cytosol]

68. fatty-acid-CoA ligase (octanoate transport via vectoral Co-A coupling), EC 6.2.1.3
   ATP [cytosol] + CoA [cytosol] + H+ [extracellular space] + octanoate [extracellular space] => PPi [cytosol] + 2 H+ [cytosol] + AMP [cytosol] + Octanoyl-CoA [cytosol]

69. fatty-acid--CoA ligase (octadecynoate), EC 6.2.1.3
   ATP + CoA + octadecynoate => PPi + AMP + Octadecynoyl-CoA  (cytosol)

70. fatty-acyl-ACP hydrolase, EC 3.1.2.14
   H2O + Octadecanoyl-ACP => H+ + ACP + ocdca  (cytosol)

71. acyl-coenzyme A ligase, EC 6.2.1.3
   ATP + CoA + ocdca => PPi + H+ + AMP + strcoa  (cytosol)

72. fatty-acid--CoA ligase (Iso-C16:1), EC 6.2.1.3
   ATP + CoA + Fatty acid (Iso-C16:1) <=> PPi + H+ + AMP + Iso-C16:1 CoA  (cytosol)

73. fatty-acid--CoA ligase (anteiso-C17:1), EC 6.2.1.3
   ATP + CoA + Fatty acid (Anteiso-C17:1) <=> PPi + H+ + AMP + Anteiso-C17:1 CoA  (cytosol)

74. fatty-acid--CoA ligase (Iso-C17:1), EC 6.2.1.3
   ATP + CoA + Fatty acid (Iso-C17:1) <=> PPi + H+ + AMP + Iso-C17:1 CoA  (cytosol)

75. fatty-acid--CoA ligase (Iso-C14:0), EC 6.2.1.3
   ATP + CoA + fa1 => PPi + AMP + Iso-C14:0 CoA  (cytosol)

76. fatty-acid--CoA ligase (anteiso-C15:0), EC 6.2.1.3
   ATP + CoA + fa4 => PPi + AMP + Anteiso-C15:0 CoA  (cytosol)

77. fatty-acid--CoA ligase (Iso-C15:0), EC 6.2.1.3
   ATP + CoA + fa3 => PPi + AMP + Iso-C15:0 CoA  (cytosol)

78. fatty-acid--CoA ligase (Iso-C16:0), EC 6.2.1.3
   ATP + CoA + fa6 => PPi + AMP + Iso-C16:0 CoA  (cytosol)

79. fatty-acid--CoA ligase (Iso-C17:0), EC 6.2.1.3
   ATP + CoA + fa11 => PPi + AMP + Iso-C17:0 CoA  (cytosol)

80. acyl coa transferase (c18:1(c9)), EC 6.2.1.3
   ATP + CoA + Oleate => PPi + H+ + AMP + cis-octadec-9-enoyl-coa  (cytosol)

81. b-ketoacyl synthetase (Iso-C14:0), EC 2.3.1.179, 2.3.1.41
   12 H+ + 8 NADPH + 4 Malonyl-acyl-carrierprotein- + Iso-C6:0 ACP => 4 H2O + 4 CO2 + 8 NADP + 4 ACP + Iso-C14:0 ACP  (cytosol)
   Genes: NOEMGP_14440

82. b-ketoacyl synthetase (Iso-C15:0), EC 2.3.1.179, 2.3.1.41
   12 H+ + 8 NADPH + 4 Malonyl-acyl-carrierprotein- + Iso-C7:0 ACP => 4 H2O + 4 CO2 + 8 NADP + 4 ACP + iso-C15:0 ACP  (cytosol)
   Genes: NOEMGP_14440

83. b-ketoacyl synthetase (C15:0), EC 2.3.1.179, 2.3.1.41
   15 H+ + 10 NADPH + 5 Malonyl-acyl-carrierprotein- + Fatty Acid (n-C5:0 ACP) => 5 H2O + 5 CO2 + 10 NADP + 5 ACP + pentadecanoyl-ACP (n-C15:0ACP)  (cytosol)
   Genes: NOEMGP_14440

84. b-ketoacyl synthetase (Iso-C16:0), EC 2.3.1.179, 2.3.1.41
   15 H+ + 10 NADPH + 5 Malonyl-acyl-carrierprotein- + Iso-C6:0 ACP => 5 H2O + 5 CO2 + 10 NADP + 5 ACP + Iso-C16:0 ACP  (cytosol)
   Genes: NOEMGP_14440

85. b-ketoacyl synthetase (C17:0), EC 2.3.1.179, 2.3.1.41
   18 H+ + 12 NADPH + 6 Malonyl-acyl-carrierprotein- + Fatty Acid (n-C5:0 ACP) => 6 H2O + 6 CO2 + 12 NADP + 6 ACP + heptadecanoyl-ACP (n-C17:0ACP)  (cytosol)
   Genes: NOEMGP_14440

86. RXN-9548, EC 3.1.2.14
   H2O + Stearoyl-[acyl-carrier protein] => H+ + ACP + ocdca  (cytosol)

Genes: NOEMGP_14450, NOEMGP_04060, NOEMGP_09950, NOEMGP_10575, NOEMGP_11080, NOEMGP_14435, NOEMGP_04080, NOEMGP_14415, NOEMGP_14440, NOEMGP_14425, NOEMGP_01235, NOEMGP_14025